AGORA2 Helicobacter pylori Hp P 28b: Glycolysis/gluconeogenesis
Organism: Helicobacter pylori Hp P 28b
20 reactions and 19 genes.
Reactions are grouped by the subsystem they have in other AGORA2 strains.

reaction | equation | compartment | EC | gene rule | PMID
alcohol dehydrogenase (ethanol) | Ethanol + NAD+ ⇌ Acetaldehyde + H+ + NADH | cytoplasm | 1.1.1.1, 1.1.1.71 | AYS38_RS06640 or AYS38_RS03280 or AYS38_RS06640 or AYS38_RS03280 | -
Enolase | D-Glycerate 2-phosphate ⇌ H2O + Phosphoenolpyruvate | cytoplasm | 4.2.1.11 | 992114.3.152_3.peg | -
Fructose-Bisphosphate Aldolase | D-Fructose 1,6-bisphosphate ⇌ Dihydroxyacetone phosphate + Glyceraldehyde 3-phosphate | cytoplasm | 4.1.2.13 | 992114.3.172_5.peg | -
Triose-Phosphate Isomerase | Dihydroxyacetone phosphate ⇌ Glyceraldehyde 3-phosphate | cytoplasm | 5.3.1.1 | 992114.3.191_45.peg | -
Glyceraldehyde-3-Phosphate Dehydrogenase | Glyceraldehyde 3-phosphate + NAD+ + phosphate ⇌ 3-Phospho-D-glyceroyl phosphate + H+ + NADH | cytoplasm | 1.2.1.12, 1.2.1.59 | 992114.3.1349_11.peg or 992114.3.983_11.peg | -
Diphosphoglyceromutase | 3-Phospho-D-glyceroyl phosphate ⇌ 2,3-bisphosphonato-D-glycerate(5-) + H+ | cytoplasm | 5.4.2.4 | AYS38_RS06110 | -
Phosphoglycerate Kinase | 3-Phospho-D-glycerate + ATP ⇌ 3-Phospho-D-glyceroyl phosphate + ADP | cytoplasm | 2.7.2.3 | 992114.3.1348_30.peg | -
Fructose-Bisphosphatase | D-Fructose 1,6-bisphosphate + H2O → D-Fructose 6-phosphate + phosphate | cytoplasm | 3.1.3.11 | 992114.3.1378_8.peg | -
beta-D-Glucose 6-phosphate ketol-isomerase | beta-D-glucose 6-phosphate ⇌ D-Fructose 6-phosphate | cytoplasm | 5.3.1.9 | AYS38_RS05535 or WP_000957581.1 | -
Glucose-6-Phosphate Isomerase | D-Glucose 6-phosphate ⇌ D-Fructose 6-phosphate | cytoplasm | 5.3.1.9 | 992114.3.1163_27.peg | -
Hexokinase (D-Glucose:ATP) | ATP + D-glucose → ADP + D-Glucose 6-phosphate + H+ | cytoplasm | 2.7.1.1, 2.7.1.2 | WP_001126925.1 or AYS38_RS03285 | -
alpha-D-Glucose 6-phosphate ketol-isomerase | D-Glucose 6-phosphate ⇌ beta-D-glucose 6-phosphate | cytoplasm | 5.3.1.9 | AYS38_RS05535 or WP_000957581.1 | -
Phosphoglucomutase | D-Glucose 1-phosphate ⇌ D-Glucose 6-phosphate | cytoplasm | 5.4.2.2, 5.4.2.5, 5.4.2.8 | AYS38_RS06110 | -
ATPD-glucose 6-phosphotransferase | ATP + beta D-glucose → ADP + beta-D-glucose 6-phosphate + H+ | cytoplasm | 2.7.1.1 | AYS38_RS03285 or WP_001126925.1 | -
Phosphofructokinase | ATP + D-Tagatose 6-phosphate → ADP + H+ + D-Tagatose 1,6-biphosphate | cytoplasm | 2.7.1.11 | WP_000150066.1 | -
Phosphoglycerate Mutase | D-Glycerate 2-phosphate ⇌ 3-Phospho-D-glycerate | cytoplasm | 5.4.2.1, 5.4.2.11, 5.4.2.12 | 992114.3.1040_34.peg | -
phosphoenolpyruvate synthase | ATP + H2O + Pyruvate → AMP + 2 H+ + Phosphoenolpyruvate + phosphate | cytoplasm | 2.7.9.2 | AYS38_RS00565 or WP_001269162.1 | -
pyruvate dehydrogenase (lipoamide) | H+ + lipoamide + Pyruvate → S-Acetyldihydrolipoamide + CO2 | cytoplasm | 1.2.4.1 | - | -
pyruvate dehydrogenase (dihydrolipoamide) reversible | S-Acetyldihydrolipoamide + CoA ⇌ Acetyl-CoA + dihydrolipoamide | cytoplasm | 2.3.1.12 | - | -
pyruvate dehydrogenase (dihydrolipoamide dehydrogenase) | dihydrolipoamide + NAD+ → H+ + lipoamide + NADH | cytoplasm | 1.8.1.4 | - | -